# Nitrogen cycle - Phyllobacterium zundukense
KEGG pathway pht01310
Organism: Phyllobacterium zundukense (Prokaryotes > Bacteria > Alphaproteobacteria > Phyllobacterium)
Derived from the reference map by orthology, which does not show that the pathway is active here.
Class: Pathway map

[Assimilatory nitrate reduction, nitrate => ammonia (module M00531, complete in this genome)]
(1) Nitrate => Nitrite. Nitrite + Acceptor + H2O <=> Nitrate + Reduced acceptor (R00798, EC 1.7.99.-). Catalysed by assimilatory nitrate reductase catalytic subunit: BLM14_28040.
(2) Nitrite => Ammonia. Ammonia + 3 NAD+ + 2 H2O <=> Nitrite + 3 NADH + 3 H+ (R00787, EC 1.7.1.4). Catalysed by nitrite reductase [NAD(P)H] small subunit: BLM14_28045; nitrite reductase [NAD(P)H] large subunit: BLM14_28050. Alternatively: Ammonia + 3 NADP+ + 2 H2O <=> Nitrite + 3 NADPH + 3 H+ (R00789, EC 1.7.1.4). Catalysed by nitrite reductase [NAD(P)H] small subunit: BLM14_28045; nitrite reductase [NAD(P)H] large subunit: BLM14_28050.

[Modules complete in this genome]
Assimilatory nitrate reduction, nitrate => ammonia (M00531)
